Propanoate metabolism in Secundilactobacillus silagei JCM 19001
Subsystem of Lactobacillus silagei JCM 19001 (Tjmoutinho/Lactobacillus), a genome-scale metabolic model of Secundilactobacillus silagei JCM 19001. It holds 8 reactions and 23 genes.
The model file names no subsystems; reactions are grouped by the subsystem or pathway that their identifiers have in BiGG, VMH, KEGG or MetaCyc, so a group may be only a fragment of its pathway.

1. (S)-2-Methyl-3-oxopropanoyl-CoA:pyruvate carboxyltransferase (rxn00678_c), EC 2.1.3.1
   Pyruvate + D-methylmalonyl-CoA ⇌ Oxaloacetate + Propionyl-CoA  (cytosol)
   Genes: 1302250_._3_._peg_._148 or 1302250_._3_._peg_._149

2. Malonyl-CoA:pyruvate carboxytransferase (rxn00258_c), EC 2.1.3.1
   Pyruvate + Malonyl-CoA ⇌ Acetyl-CoA + Oxaloacetate  (cytosol)
   Genes: 1302250_._3_._peg_._148 or 1302250_._3_._peg_._149

3. propanoyl-CoA:phosphate propanoyltransferase (rxn00670_c), EC 2.3.1.-, 2.3.1.222, 2.3.1.8
   Phosphate + Propionyl-CoA ⇌ CoA + Propionyl phosphate  (cytosol)
   Genes: 1302250_._3_._peg_._695

4. ATP:propanoate phosphotransferase (rxn00985_c), EC 2.7.2.1, 2.7.2.15
   ATP + Propionate ⇌ ADP + Propionyl phosphate  (cytosol)
   Genes: 1302250_._3_._peg_._2741 or 1302250_._3_._peg_._2742 or 1302250_._3_._peg_._3592 or 1302250_._3_._peg_._3593 or 1302250_._3_._peg_._3603 or 1302250_._3_._peg_._3604 or 1302250_._3_._peg_._3605 or 1302250_._3_._peg_._3606 or 1302250_._3_._peg_._3607

5. Propane-1,2-diol hydro-lyase (rxn01709_c), EC 4.2.1.28
   1,2-Propanediol → H2O + Propanal  (cytosol)
   Genes: 1302250_._3_._peg_._2857 or 1302250_._3_._peg_._2855 or 1302250_._3_._peg_._2856

6. Propane-1,3-diol:NAD+ 1-oxidoreductase (rxn01710_c), EC 1.1.1.1, 1.1.1.202
   NADH + H+ + Propanal ⇌ NAD + Optal  (cytosol)
   Genes: 1302250_._3_._peg_._1229

7. 3-oxopropanoate:NADP+ oxidoreductase (CoA-malonylating) (rxn00532_c), EC 1.2.1.-, 1.2.1.18, 1.2.1.75
   NADP + CoA + 3-Oxopropanoate ⇌ NADPH + H+ + Malonyl-CoA  (cytosol)
   Genes: 1302250_._3_._peg_._42 or 1302250_._3_._peg_._43

8. 2-Hydroxybutyrate:NAD+ oxidoreductase (rxn00741_c), EC 1.1.1.27
   NAD + 2-Hydroxybutyrate ⇌ NADH + H+ + 2-Oxobutyrate  (cytosol)
   Genes: 1302250_._3_._peg_._105 or 1302250_._3_._peg_._1543 or 1302250_._3_._peg_._3153 or 1302250_._3_._peg_._3548 or 1302250_._3_._peg_._3549

Genes: 1302250_._3_._peg_._148, 1302250_._3_._peg_._149, 1302250_._3_._peg_._2857, 1302250_._3_._peg_._2855, 1302250_._3_._peg_._2856, 1302250_._3_._peg_._42, 1302250_._3_._peg_._43, 1302250_._3_._peg_._695, 1302250_._3_._peg_._2741, 1302250_._3_._peg_._2742, 1302250_._3_._peg_._3592, 1302250_._3_._peg_._3593, 1302250_._3_._peg_._3603, 1302250_._3_._peg_._3604, 1302250_._3_._peg_._3605, 1302250_._3_._peg_._3606, 1302250_._3_._peg_._3607, 1302250_._3_._peg_._1229, 1302250_._3_._peg_._105, 1302250_._3_._peg_._1543, 1302250_._3_._peg_._3153, 1302250_._3_._peg_._3548, 1302250_._3_._peg_._3549